Biosynthesis of type II polyketide products in Bacillus cereus F837/76
Subsystem of Path2Models BMID000000140619, a genome-scale metabolic model of Bacillus cereus F837/76. It holds 1 reaction and 1 gene.
The model assigns no subsystems; reactions are grouped by the KEGG pathway of their KEGG reaction, so a group may be only a fragment of its pathway. Arrows are two-way because the pipeline did not curate directions.

- 2 H(+) + NADH(2-) + flavin mononucleotide ⇌ FMNH2 + NAD(+) in the intracellular. FMNH2:NAD+ oxidoreductase (EC 1.5.1.-, 1.5.1.29, 1.5.1.39, 1.5.1.41, 1.5.1.42), encoded by MetaCyc_GHGC_5340_MONOMER.